Pantothenate and CoA biosynthesis in Salmonella enterica subsp. enterica serovar Heidelberg str. B182
Subsystem of Path2Models BMID000000142085, a genome-scale metabolic model of Salmonella enterica subsp. enterica serovar Heidelberg str. B182. It holds 22 reactions and 45 genes.
The model assigns no subsystems; reactions are grouped by the KEGG pathway of their KEGG reaction, so a group may be only a fragment of its pathway. Arrows are two-way because the pipeline did not curate directions.

1. pyruvate:pyruvate acetaldehydetransferase (decarboxylating), EC 2.2.1.6, 4.1.3.18
   H(+) + 2 pyruvate <=> CO(2) + 2-acetyllactate  (intracellular)
   Genes: SU5_019 or SU5_020 or SU5_04272 or SU5_04273 or SU5_0750 or SU5_0751 or MetaCyc_GH9O_146_MONOMER or MetaCyc_GH9O_147_MONOMER or MetaCyc_GH9O_4707_MONOMER or MetaCyc_GH9O_4708_MONOMER or MetaCyc_GH9O_4836_MONOMER or MetaCyc_GH9O_4837_MONOMER

2. 2,3-Dihydroxy-3-methylbutanoate:NADP+ oxidoreductase (isomerizing), EC 1.1.1.86
   H(+) + 2-acetyllactate + NADPH <=> NADP(+) + 2,3-dihydroxy-3-methylbutanoate  (intracellular)
   Genes: SU5_027 or MetaCyc_GH9O_4844_MONOMER

3. 2,3-Dihydroxy-3-methylbutanoate hydro-lyase, EC 4.2.1.9
   2,3-dihydroxy-3-methylbutanoate <=> H2O + 3-methyl-2-oxobutanoate  (intracellular)
   Genes: SU5_022 or SU5_04006 or MetaCyc_GH9O_4839_MONOMER

4. L-Valine:2-oxoglutarate aminotransferase, EC 2.6.1.42, 2.6.1.6
   3-methyl-2-oxobutanoate + L-glutamate <=> L-valine zwitterion + 2-oxoglutarate  (intracellular)
   Genes: SU5_021 or SU5_02924 or SU5_04142 or MetaCyc_GH9O_4838_MONOMER

5. 5,10-Methylenetetrahydrofolate:3-methyl-2-oxobutanoate hydroxymethyltransferase, EC 2.1.2.11
   (6R)-5,10-methylenetetrahydrofolate + H2O + 3-methyl-2-oxobutanoate <=> (6S)-5,6,7,8-tetrahydrofolate + 2-dehydropantoate  (intracellular)
   Genes: SU5_0831 or MetaCyc_GH9O_224_MONOMER

6. (R)-Pantoate:NADP+ 2-oxidoreductase, EC 1.1.1.169
   H(+) + NADPH + 2-dehydropantoate <=> NADP(+) + (R)-pantoate  (intracellular)
   Genes: SU5_01126 or SU5_03169 or MetaCyc_GH9O_351_MONOMER

7. (R)-Pantoate:beta-alanine ligase (AMP-forming), EC 6.3.2.1
   H(+) + diphosphate(3-) + AMP + (R)-pantothenate <=> beta-alanine zwitterion + ATP + (R)-pantoate  (intracellular)
   Genes: SU5_0830 or MetaCyc_GH9O_222_MONOMER

8. L-aspartate 1-carboxy-lyase (beta-alanine-forming), EC 4.1.1.11, 4.1.1.15
   H(+) + L-aspartate(1-) <=> CO(2) + beta-alanine zwitterion  (intracellular)
   Genes: SU5_0829 or MetaCyc_GH9O_221_MONOMER

9. Pantothenate amidohydrolase, EC 3.5.1.22
   H2O + (R)-pantothenate <=> beta-alanine zwitterion + (R)-pantoate  (intracellular)
   Genes: SU5_0830

10. (R)-4-phosphopantoate:beta-alanine ligase (AMP-forming), EC 6.3.2.36
   H(+) + diphosphate(3-) + AMP + (R)-4'-phosphopantothenate <=> beta-alanine zwitterion + (R)-4-phosphonatopantoate + ATP  (intracellular)
   Genes: MetaCyc_GH9O_4618_MONOMER

11. N-[(R)-4'-Phosphopantothenoyl]-L-cysteine carboxy-lyase, EC 4.1.1.36
   H(+) + N-[(R)-4-phosphonatopantothenoyl]-L-cysteinate <=> CO(2) + D-pantetheine 4'-phosphate  (intracellular)
   Genes: SU5_04207 or MetaCyc_GH9O_4618_MONOMER

12. [Acyl-carrier-protein] 4'-pantetheine-phosphohydrolase, EC 3.1.4.14
   H2O + holo-[acyl-carrier protein] <=> apo-[acyl-carrier protein] + D-pantetheine 4'-phosphate  (intracellular)
   Genes: SU5_01095 or MetaCyc_GH9O_3177_MONOMER

13. CoA:apo-[acyl-carrier-protein] pantetheinephosphotransferase, EC 2.7.8.-, 2.7.8.7
   CoA + apo-[acyl-carrier protein] <=> adenosine 3',5'-bisphosphate + holo-[acyl-carrier protein]  (intracellular)
   Genes: SU5_03173 or SU5_04057 or MetaCyc_GH9O_347_MONOMER or MetaCyc_GH9O_4438_MONOMER

14. ATP:pantothenate 4'-phosphotransferase, EC 2.7.1.33, 2.7.1.34
   H(+) + D-pantetheine 4'-phosphate + ADP <=> pantetheine + ATP  (intracellular)
   Genes: SU5_0225

15. ATP:pantetheine-4'-phosphate adenylyltransferase, EC 2.7.7.3
   H(+) + ATP + D-pantetheine 4'-phosphate <=> diphosphate(3-) + 3'-dephospho-CoA(2-)  (intracellular)
   Genes: SU5_04202 or MetaCyc_GH9O_4613_MONOMER

16. ATP:dephospho-CoA 3'-phosphotransferase, EC 2.7.1.24
   H(+) + CoA + ADP <=> ATP + 3'-dephospho-CoA(2-)  (intracellular)
   Genes: SU5_0775 or MetaCyc_GH9O_174_MONOMER

17. Dephospho-CoA nucleotidohydrolase, EC 3.6.1.9
   H2O + 3'-dephospho-CoA(2-) <=> 2 H(+) + AMP + D-pantetheine 4'-phosphate  (intracellular)
   Genes: SU5_04202

18. (R)-4'-Phosphopantothenate:L-cysteine ligase, EC 6.3.2.5
   H(+) + diphosphate(3-) + AMP + N-[(R)-4-phosphonatopantothenoyl]-L-cysteinate <=> ATP + (R)-4'-phosphopantothenate + L-cysteine zwitterion  (intracellular)
   Genes: SU5_04207

19. (R)-4'-Phosphopantothenate:L-cysteine ligase, EC 6.3.2.5
   (R)-4'-phosphopantothenate + L-cysteine zwitterion + CTP(3-) <=> H(+) + diphosphate(3-) + CMP + N-[(R)-4-phosphonatopantothenoyl]-L-cysteinate  (intracellular)
   Genes: SU5_04207 or MetaCyc_GH9O_4618_MONOMER

20. ATP:pantothenate 4'-phosphotransferase, EC 2.7.1.33
   H(+) + N-[(R)-4-phosphonatopantothenoyl]-L-cysteinate + ADP <=> ATP + N-[(R)-pantothenoyl]-L-cysteinate  (intracellular)
   Genes: SU5_0225

21. ATP:pantothenate 4'-phosphotransferase, EC 2.7.1.33
   H(+) + (R)-4'-phosphopantothenate + ADP <=> ATP + (R)-pantothenate  (intracellular)
   Genes: SU5_0225 or MetaCyc_GH9O_5116_MONOMER

22. 5,6-Dihydrouracil:NAD+ oxidoreductase, EC 1.3.1.1
   H(+) + NADH(2-) + uracil <=> 5,6-dihydrouracil + NAD(+)  (intracellular)
   Genes: MetaCyc_GH9O_827_MONOMER